Path2Models BMID000000141774: Selenocompound metabolism
Organism: Polaromonas sp. (strain JS666 / ATCC BAA-500)
11 reactions and 21 genes.
The model assigns no subsystems; reactions are grouped by the KEGG pathway of their KEGG reaction, so a group may be only a fragment of its pathway. Arrows are two-way because the pipeline did not curate directions.

reaction | equation | compartment | EC | gene rule | PMID
Hydrogen selenide:NADP+ oxidoreductase | 2 H(+) + 3 H2O + 3 NADP(+) + hydrogen selenide ⇌ 5 H(+) + selenous acid + 3 NADPH | intracellular | 1.8.1.2, 1.8.1.9 | Bpro_2333 or Bpro_3801 | -
ATP:selenide, water phosphotransferase | H2O + ATP + hydrogen selenide ⇌ H(+) + selenophosphate + AMP + phosphate | intracellular | 2.7.9.3 | Bpro_1754 or MetaCyc_GHI4_2475_MONOMER | -
selenophosphate:L-seryl-tRNASec selenium transferase | H(+) + phosphate + L-selenocysteinyl-tRNA(Sec) ⇌ selenophosphate + L-seryl-tRNA(Sec) | intracellular | 2.9.1.1 | - | -
L-selenocysteine selenide-lyase (L-alanine-forming) | H(+) + L-alanine zwitterion + an oxidized electron acceptor + hydrogen selenide ⇌ AH2 + L-selenocysteine zwitterion | intracellular | 4.4.1.16 | Bpro_4272 or MetaCyc_GHI4_4990_MONOMER | -
ATP:selenate adenylyltransferase | 2 H(+) + selenic acid + ATP ⇌ 2 H(+) + diphosphate(3-) + adenosine 5'-phosphoselenate | intracellular | 2.7.7.4 | Bpro_2335 or Bpro_2336 or MetaCyc_GHI4_3056_MONOMER or MetaCyc_GHI4_3057_MONOMER | -
Selenomethionine:tRNAMet ligase (AMP-forming) | diphosphate(3-) + AMP + Sem-tRNA(Met) ⇌ L-selenomethionine + ATP + tRNA(Met) | intracellular | 6.1.1.10 | Bpro_0924 | -
Selenomethionine methanethiol-lyase (deaminating) | NH4(+) + 2-oxobutanoate + methylselenol ⇌ L-selenomethionine + H2O | intracellular | 4.4.1.1, 4.4.1.11 | Bpro_2831 | -
5-methyltetrahydropteroyltri-L-glutamate:L-selenohomocysteine Se-methyltransferase | 5 H(+) + L-selenomethionine + tetrahydropteroyltri-L-glutamate(4-) ⇌ 5 H(+) + selenohomocysteine + 5-methyltetrahydropteroyltri-L-glutamate(4-) | intracellular | 2.1.1.13, 2.1.1.14 | Bpro_0172 or Bpro_0174 or Bpro_3388 or Bpro_3466 or MetaCyc_GHI4_4186_MONOMER | -
Selenocystathionine L-homocysteine-lyase (deaminating) | 2 H(+) + NH4(+) + pyruvate + selenohomocysteine ⇌ 2 H(+) + L-selenocystathionine + H2O | intracellular | 4.4.1.8 | Bpro_2039 or Bpro_2595 or MetaCyc_GHI4_2760_MONOMER or MetaCyc_GHI4_3316_MONOMER | -
Se-methyl-L-selenocysteine methaneselenol-lyase (deaminating; pyruvate-forming) | H2O + Se-methyl-L-selenocysteine zwitterion ⇌ NH4(+) + pyruvate + methylselenol | intracellular | 4.4.1.16 | Bpro_4272 | -
methaneselenol:NADP+ oxidoreductase | 2 H2O + 2 NADP(+) + methylselenol ⇌ 2 H(+) + Methylselenic acid + 2 NADPH | intracellular | 1.8.1.9 | Bpro_2333 or Bpro_3801 | -

Genes: Bpro_2333, Bpro_3801, Bpro_1754, MetaCyc_GHI4_2475_MONOMER, Bpro_0924, Bpro_2831, Bpro_4272, MetaCyc_GHI4_4990_MONOMER, Bpro_2335, Bpro_2336, MetaCyc_GHI4_3056_MONOMER, MetaCyc_GHI4_3057_MONOMER, Bpro_2039, Bpro_2595, MetaCyc_GHI4_2760_MONOMER, MetaCyc_GHI4_3316_MONOMER, Bpro_0172, Bpro_0174, Bpro_3388, Bpro_3466, MetaCyc_GHI4_4186_MONOMER